One subsystem of filtered-Reactions.tbl (DriesClose/Validation-PaRMMoSaHN), a genome-scale metabolic model of an organism or community that the file does not name: 3 reactions and 2 genes.

1. L-Tryptophan:2-oxoglutarate aminotransferase, EC 2.6.1.1, 2.6.1.57, 2.6.1.27
   2-Oxoglutarate + L-Tryptophan <-> L-Glutamate + Indolepyruvate  (cytosol)
   Genes: HFBJIN_21080 or HFBJIN_22180

2. L-Phenylalanine:2-oxoglutarate aminotransferase, EC 2.6.1.1, 2.6.1.57, 2.6.1.27
   2-Oxoglutarate + L-Phenylalanine <-> L-Glutamate + Phenylpyruvate  (cytosol)
   Genes: HFBJIN_21080 or HFBJIN_22180

3. 5-Hydroxy-L-tryptophan:2-oxoglutarate aminotransferase, EC 2.6.1.1, 2.6.1.57, 2.6.1.27
   2-Oxoglutarate + 5-Hydroxy-L-tryptophan <-> L-Glutamate + 5-Hydroxyindolepyruvate  (cytosol)
   Genes: HFBJIN_21080 or HFBJIN_22180

Genes: HFBJIN_21080, HFBJIN_22180

Subsystem: L-phenylalanine biosynthesis I